One subsystem of iECNA114_1301 (pascalaldo/bigg_models_data), a genome-scale metabolic model of an organism or community that the file does not name: 22 reactions and 23 genes.
The model file names no subsystems; reactions are grouped by the subsystem or pathway that their identifiers have in BiGG, VMH, KEGG or MetaCyc, so a group may be only a fragment of its pathway.

- L-Alanine + ATP + tRNA(Ala) => L-Alanyl-tRNA(Ala) + AMP + Diphosphate in the cytosol. Alanyl-tRNA synthetase (EC 6.1.1.7), encoded by ECNA114_2728.
- L-Arginine + ATP + tRNA(Arg) => AMP + L-Arginyl-tRNA(Arg) + Diphosphate in the cytosol. Arginyl-tRNA synthetase (EC 6.1.1.19), encoded by ECNA114_1940.
- L-Asparagine + ATP + tRNA(Asn) => AMP + L-Asparaginyl-tRNA(Asn) + Diphosphate in the cytosol. Asparaginyl-tRNA synthetase (EC 6.1.1.22), encoded by ECNA114_1016.
- L-Aspartate + ATP + tRNA(Asp) => AMP + L-Aspartyl-tRNA(Asp) + Diphosphate in the cytosol. Aspartyl-tRNA synthetase (EC 6.1.1.12, 6.1.1.23), encoded by ECNA114_1930.
- ATP + L-Cysteine + tRNA(Cys) => AMP + L-Cysteinyl-tRNA(Cys) + Diphosphate in the cytosol. Cysteinyl-tRNA synthetase (EC 6.1.1.15, 6.1.1.16), encoded by ECNA114_1434.
- ATP + L-Glutamine + tRNA(Gln) => AMP + L-Glutaminyl-tRNA(Gln) + Diphosphate in the cytosol. Glutaminyl-tRNA synthetase (EC 6.1.1.18), encoded by ECNA114_0619.
- ATP + Glycine + tRNA(Gly) => AMP + Glycyl-tRNA(Gly) + Diphosphate in the cytosol. Glycyl-tRNA synthetase (EC 6.1.1.14), encoded by ECNA114_3710 and ECNA114_3711.
- ATP + L-Histidine + tRNA(His) => AMP + L-Histidyl-tRNA(His) + Diphosphate in the cytosol. Histidyl-tRNA synthetase (EC 6.1.1.21), encoded by ECNA114_2592.
- ATP + L-Isoleucine + tRNA(Ile) => AMP + L-Isoleucyl-tRNA(Ile) + Diphosphate in the cytosol. Isoleucyl-tRNA synthetase (EC 6.1.1.5), encoded by ECNA114_0010.
- ATP + L-Leucine + tRNA(Leu) => AMP + L-Leucyl-tRNA(Leu) + Diphosphate in the cytosol. Leucyl-tRNA synthetase (EC 6.1.1.4), encoded by ECNA114_0582.
- ATP + L-Lysine + tRNA(Lys) => AMP + L-Lysine-tRNA (Lys) + Diphosphate in the cytosol. Lysyl-tRNA synthetase (EC 6.1.1.6), encoded by ECNA114_2931.
- ATP + L-Methionine + tRNA(Met) => AMP + L-Methionyl-tRNA (Met) + Diphosphate in the cytosol. Methionyl-tRNA synthetase (EC 6.1.1.10), encoded by ECNA114_2202.
- 10-Formyltetrahydrofolate + L-Methionyl-tRNA (Met) => N-Formylmethionyl-tRNA + H+ + 5,6,7,8-Tetrahydrofolate in the cytosol. Methionyl-tRNA formyltransferase (EC 2.1.2.9), encoded by ECNA114_3362.
- ATP + L-Phenylalanine + tRNA(Phe) => AMP + L-Phenylalanyl-tRNA(Phe) + Diphosphate in the cytosol. Phenylalanyl-tRNA synthetase (EC 6.1.1.20), encoded by ECNA114_1761 and ECNA114_1762.
- ATP + L-Proline + tRNA(Pro) => AMP + Diphosphate + L-Prolyl-tRNA(Pro) in the cytosol. Prolyl-tRNA synthetase (EC 6.1.1.15), encoded by ECNA114_0185.
- ATP + L-Serine + tRNA(Ser) => AMP + Diphosphate + L-Seryl-tRNA(Ser) in the cytosol. Seryl-tRNA synthetase (EC 6.1.1.11), encoded by ECNA114_0844.
- ATP + L-Serine + tRNA(SeCys) => AMP + Diphosphate + L-Seryl-tRNA(Sec) in the cytosol. Seryl-tRNA synthetase (selenocystein) (EC 6.1.1.11), encoded by ECNA114_0844.
- Selenophosphate + L-Seryl-tRNA(Sec) => H+ + Phosphate + L-Selenocysteinyl-tRNA(Sec) in the cytosol. selenocysteine synthase (EC 2.9.1.1), encoded by ECNA114_3744.
- ATP + L-Threonine + tRNA(Thr) => AMP + Diphosphate + L-Threonyl-tRNA(Thr) in the cytosol. Threonyl-tRNA synthetase (EC 6.1.1.3), encoded by ECNA114_1766.
- ATP + tRNA(Trp) + L-Tryptophan => AMP + Diphosphate + L-Tryptophanyl-tRNA(Trp) in the cytosol. Tryptophanyl-tRNA synthetase (EC 6.1.1.2), encoded by ECNA114_3481.
- ATP + tRNA(Tyr) + L-Tyrosine => AMP + Diphosphate + L-Tyrosyl-tRNA(Tyr) in the cytosol. tyrosyl-tRNA synthetase (EC 6.1.1.1), encoded by ECNA114_1685.
- ATP + tRNA(Val) + L-Valine => AMP + Diphosphate + L-Valyl-tRNA(Val) in the cytosol. Valyl-tRNA synthetase (EC 6.1.1.9), encoded by ECNA114_4481.

Genes: ECNA114_2728, ECNA114_1940, ECNA114_1016, ECNA114_1930, ECNA114_1434, ECNA114_3362, ECNA114_0619, ECNA114_3710, ECNA114_3711, ECNA114_2592, ECNA114_0010, ECNA114_0582, ECNA114_2931, ECNA114_2202, ECNA114_1761, ECNA114_1762, ECNA114_0185, ECNA114_3744, ECNA114_0844, ECNA114_1766, ECNA114_3481, ECNA114_1685, ECNA114_4481

Subsystem: tRNA charging